Ascorbate and aldarate metabolism in Megasphaera elsdenii DSM 20460
Subsystem of Path2Models BMID000000140722, a genome-scale metabolic model of Megasphaera elsdenii DSM 20460. It holds 1 reaction and 2 genes.
The model assigns no subsystems; reactions are grouped by the KEGG pathway of their KEGG reaction, so a group may be only a fragment of its pathway. Arrows are two-way because the pipeline did not curate directions.

reaction | equation | compartment | EC | gene rule | PMID
MNXR24865_i: UDP-glucose:NAD+ 6-oxidoreductase | H2O + UDP-D-glucose(2-) + 2 NAD(+) ⇌ 3 H(+) + 2 NADH(2-) + UDP-alpha-D-glucuronate(3-) | intracellular | 1.1.1.22 | MELS_0819 or MELS_1744 | -

Genes: MELS_0819, MELS_1744